One subsystem of EMBL GEMs Gordonibacter massiliensis Marseille P2775, a genome-scale metabolic model of Gordonibacter massiliensis Marseille P2775: 9 reactions and 9 genes.
The model file names no subsystems; reactions are grouped by the subsystem or pathway that their identifiers have in BiGG, VMH, KEGG or MetaCyc, so a group may be only a fragment of its pathway.

1. Citramalate synthase
   Acetyl-CoA + H2O + Pyruvate => CoA + H+ + Citramalate  (cytosol)
   Genes: WP_080144335.1

2. Citramalate dehydratase
   Citramalate <=> H2O + Citraconate  (cytosol)

3. 3-methylmalate hydratase, EC 4.2.1.35
   H2O + Citraconate <=> D-erythro-3-Methylmalate  (cytosol)

4. 3-methylmalate dehydrogenase, EC 1.1.1
   NAD+ + D-erythro-3-Methylmalate => H+ + NADH + 2-methyl-3-oxosuccinate  (cytosol)
   Genes: WP_080144441.1

5. 2-methyl-3-oxosuccinate decarboxylation, EC 4.1.1.3
   H+ + 2-methyl-3-oxosuccinate => 2-Oxobutanoate + CO2  (cytosol)
   Genes: none (spontaneous)

6. Phenylacetate-CoA ligase (hydroxyphenylacetate), EC 6.2.1.-
   ATP + CoA + 4-Hydroxyphenylacetate => AMP + Diphosphate + 4 Hydroxyphenylacetyl CoA C29H42N7O18P3S  (cytosol)
   Genes: WP_080143034.1 or WP_080143041.1 or WP_080144203.1

7. Phenylacetate-CoA ligase (indoleacetate)
   ATP + CoA + Indole 3 acetate => AMP + Diphosphate + S-2-(indol-3-yl)acetyl-CoA  (cytosol)
   Genes: WP_080143034.1 or WP_080143041.1 or WP_080144203.1

8. Pyridoxal-5-phosphate synthase
   Glyceraldehyde 3-phosphate + L-Glutamine + Alpha-D-Ribose 5-phosphate => L-Glutamate + H+ + 3 H2O + Phosphate + Pyridoxal 5'-phosphate  (cytosol)
   Genes: WP_080144992.1 and WP_080144993.1

9. Ornithine transacetylase, EC 2.3.1.35
   N2-Acetyl-L-ornithine + L-Glutamate <=> N-Acetyl-L-glutamate + Ornithine  (cytosol)
   Genes: WP_080143498.1 or WP_080144833.1

Genes: WP_080144441.1, WP_080144335.1, WP_080143498.1, WP_080144833.1, WP_080143034.1, WP_080143041.1, WP_080144203.1, WP_080144992.1, WP_080144993.1

Subsystem: Amino Acid Metabolism